SRR9274765.asm1 (Gibbons-Lab/2021_microbiome_course_data): Exchange and demand reactions
Organism: an organism or community that the file does not name
213 reactions.

Boundary reactions, cytosol, leaves the system: P-Cresol; S-Adenosyl-4-methylthio-2-oxobutanoate; Siroheme.

Boundary reactions, extracellular space, both ways: 1,5-Diaminopentane; 2,5-diketo-D-gluconate; 2-Aminoethylphosphonate; N 2 methyl 3 5 dinitrophenyl 4 methyl 3 5 dinitroaniline; 2 methylpropanoic acid; N N bis 3 5 dinitrotolyl amine; 3 AMP; 3 CMP; 3-Methylbutanoic acid; 3 methylbutanoic acid; 3 UMP; 4-Aminobutanoate; 4-Amino-5-hydroxymethyl-2-methylpyrimidine; 4-Hydroxybenzoate; Trans 4 Hydroxy L proline; 5-Dehydro-D-gluconate; 5'-deoxyribose; 5-Methylthio-D-ribose; L-alanine-D-glutamate-meso-2,6-diaminoheptanedioate; Alpha L Arabinan; 3 Hydroxypentanoic acid; Acetate; Acetaldehyde; N-Acetyl-D-glucosamine; R Acetoin; Adenine; D-Alanine; L-Alanine; D-Alanyl-D-alanine; Alginate 5 units of D mannuronate completelly acetylated; L-Arabinose; Alpha-L-Arabinan (3 subunits); L-Arginine; L-Asparagine; Arsenate; L-Aspartate; Biotin; Butyrate (n-C4:0); Benzoate; Calcium; L-Carnosine; Cellobiose; Choline; Choline sulfate; Citrate; Chloride; CO2; Carbon monoxide; Co2+; Cytosine; Copper; L-Cysteine; Deoxyadenosine; Decanoate (n-C10:0); Deoxycytidine; Deoxyguanosine; 4,5-dihydroxy-2,3-pentanedione; Deoxyinosine; Deoxyribose; Deoxyuridine; 1-deoxy-D-xylulose; Enterochelin; Ethanolamine; Ethanol; Formaldehyde; Fe2+; Iron (Fe3+); Fe(III)dicitrate; Ferrypyoverdine P putida KT2440 specific; Fe-enterobactin; Folate; Formate; D-Fructose; L-Fucose; Fumarate; Beta D-Galactose; D-Galactose; D-Galactarate; D Galactarate; Galactomannan(n=4 repeat units mannose, alpha-1,4 man); Galactomannan(n=6 repeat units mannose, alpha-1,4 man); Galactitol; D-Galacturonate; D-Glucose; Glucomannan (n=4 repeat units, glc beta-1,4 man); Glucomannan (n=6 repeat units, glc beta-1,4 man); D-Glucarate; D-Glucuronate; L-Glutamine; L-Glutamate; Beta-1,3/1,4-glucan (Barley, n=4, Glc beta1->3,4 Glc); Beta-1,3/1,4-glucan (Barley, n=6, Glc beta1->3,4 Glc); Glycine; Glycine betaine; Glycerol; Glycolate; Guanosine; Oxidized glutathione; Reduced glutathione; Guanine; Hydrogen; Hydrogen peroxide; H2O; Hydrogen sulfide; H+; Hydroxylamine; Hexanesulfonate; L-Histidine; Hexanoate (n-C6:0); Hypoxanthine; Isobutyrate; Isobutanol; L-Isoleucine; Indole; Myo-Inositol; Inosine; Iron bound extracellular staphyloferrin A; Iron bound extracellular staphyloferrin B; Potassium; D-Lactate; L-Lactate; Lactose; L-Leucine; Laminaribiose; L-Lysine; L-Lyxose; M-Xylene; D-Malate; L-Malate; Maltoheptaose; Mannotetraose; Melibiose; Methanol; D-Methionine; L-Methionine; 1-O-methyl-Beta-D-glucuronate; Magnesium; Manganese; Molybdate; Nitrogen; Ammonium; Nitrite; Nitrate; Nitric oxide; O2; Octadecenoate (n-C18:1); Octanoate (n-C8:0); Ornithine; Oxalate; P-methyltoluene.

Boundary reactions, extracellular space, both ways: Phenylacetaldehyde; Phenylethyl alcohol; L-Phenylalanine; Protoheme; Phosphate; Pimelate; Propionate (n-C3:0); Propanoyl phosphate; Diphosphate; 1-Propanol; L-Proline; L-Prolinylglycine; Pentanoate; Putrescine; Pyoverdine P putida specific; Pyruvate; D-Ribose; Riboflavin C17H20N4O6; L-Rhamnose; Sulfur; Salmochelin-S4; Salmochelin-S4-Fe-III; D-Sorbitol; Selenate; D-Serine; L-Serine; Siroheme; Selenite; Sulfite; Sulfate; Spermidine; Staphyloferrin A; Staphyloferrin B; Succinate; D-tartrate; Taurine; Thiamin; L-Threonine; Thymine; Thymidine; 2 4 6 Trinitrotoluene; Toluene; L-Tryptophan; Thiosulfate; L-Tyrosine; Undecaprenyl diphosphate; Undecaprenyl phosphate; Uracil; Urate; Urea; Uridine; L-Valine; Xanthine; Xanthosine; Xylotriose; D-Xylose; Xylan (4 backbone units, 1 glcur side chain); Xylan (8 backbone units, 2 glcur side chain); Xylobiose; Zinc.